G_Propanoate metabolism in an organism or community that the file does not name
Subsystem of H. lacustris v0.0.1 (asaldivar93/haematococcus_lacustris), a genome-scale metabolic model of an organism or community that the file does not name. It holds 25 reactions and 14 genes.

1. 1-aminocyclopropane-1-carboxylate aminohydrolase (isomerizing), chloroplast, EC 3.5.99.7
   1-Aminocyclopropane-1-carboxylate + H2O <=> 2-Oxobutanoate + Ammonium  (chloroplast)
   Genes: KAJ9506132.1
   Rhea 16933; MetaNetX MNXR95217

2. propanoyl-CoA:formate C-propanoyltransferase, chloroplast, EC 2.3.1, 2.3.1.54
   2-Oxobutanoate + Coenzyme A => Formate + Propanoyl-CoA  (chloroplast)
   Genes: KAJ9523350.1
   Rhea 28054; MetaNetX MNXR102135

3. 1-aminocyclopropane-1-carboxylate aminohydrolase (isomerizing), mitochondria, EC 3.5.99.7
   1-Aminocyclopropane-1-carboxylate + H2O <=> 2-Oxobutanoate + Ammonium  (mitochondrion)
   Genes: KAJ9506132.1
   Rhea 16933; MetaNetX MNXR95217

4. propanoyl-CoA:formate C-propanoyltransferase, mitochondria, EC 2.3.1, 2.3.1.54
   2-Oxobutanoate + Coenzyme A => Formate + Propanoyl-CoA  (mitochondrion)
   Genes: KAJ9523350.1
   Rhea 28054; MetaNetX MNXR102135

5. propionyladenylate:CoA propionyltransferase
   Coenzyme A + Propionyladenylate <=> AMP + H+ + Propanoyl-CoA  (mitochondrion)
   Genes: KAJ9520487.1
   MetaNetX MNXR102319

6. Propionyl-CoA carboxylase, EC 6.4.1.3
   ATP + Bicarbonate + Propanoyl-CoA => ADP + Phosphate + mmcoa-S  (mitochondrion)
   Genes: KAJ9522773.1

7. Methylmalonyl-CoA epimerase, EC 5.1.99.1
   mmcoa-R <=> mmcoa-S  (mitochondrion)

8. ATP:propanoate adenyltransferase
   ATP + Propionate (n-C3:0) <=> Propionyladenylate + Diphosphate  (mitochondrion)
   Genes: KAJ9520487.1
   MetaNetX MNXR95861

9. ATP:propanoate phosphotransferase, chloroplast, EC 2.7.2.15
   ATP + Propionate (n-C3:0) <=> ADP + Propanoyl phosphate  (chloroplast)
   Genes: KAJ9515494.1
   MetaNetX MNXR95897

10. propanoyl-CoA:phosphate propanoyltransferase, chloroplast, EC 2.3.1.222, 2.3.1.8
   Coenzyme A + Propanoyl phosphate => Phosphate + Propanoyl-CoA  (chloroplast)
   Rhea 28046; MetaNetX MNXR102416

11. ATP:propanoate phosphotransferase, mitochondria, EC 2.7.2.15
   ATP + Propionate (n-C3:0) <=> ADP + Propanoyl phosphate  (mitochondrion)
   Genes: KAJ9515494.1
   MetaNetX MNXR95897

12. propanoyl-CoA:phosphate propanoyltransferase, mitochondria, EC 2.3.1.222, 2.3.1.8
   Coenzyme A + Propanoyl phosphate => Phosphate + Propanoyl-CoA  (mitochondrion)
   Rhea 28046; MetaNetX MNXR102416

13. 3-Hydroxypropionyl-CoA hydro-lyase, mitochondria, EC 4.2.1.116, 4.2.1.17
   3-Hydroxypropionyl-CoA <=> H2O + Propenoyl-CoA  (mitochondrion)
   Genes: KAJ9506665.1

14. malonyl-CoA decarboxylase, EC 4.1.1.9
   Malonyl-CoA => Acetyl-CoA + CO2  (cytoplasm)
   Genes: KAJ9509303.1
   Rhea 18781; MetaNetX MNXR101412

15. 3-oxopropionyl-CoA:NAD+ oxidoreductase
   H+ + Malonyl-CoA + Nicotinamide adenine dinucleotide phosphate - reduced <=> 3-oxopropionyl-CoA + H2O + Nicotinamide adenine dinucleotide phosphate  (cytoplasm)
   MetaNetX MNXR102146

16. 3-hydroxypropionyl-CoA:NADP+ oxidoreductase, EC 1.1.1.-
   3-oxopropionyl-CoA + H+ + Nicotinamide adenine dinucleotide phosphate - reduced <=> 3-Hydroxypropionyl-CoA + Nicotinamide adenine dinucleotide phosphate  (cytoplasm)
   MetaNetX MNXR100685

17. 3-hydroxyisobutyryl-CoA hydrolase, EC 3.1.2.4
   3-Hydroxypropionyl-CoA + H2O => 3-Hydroxypropanoate + Coenzyme A + H+  (cytoplasm)
   Genes: KAJ9532783.1

18. 3-hydroxypropionate dehydrogenase, EC 1.1.1.59
   3-Hydroxypropanoate + Nicotinamide adenine dinucleotide <=> H+ + Nicotinamide adenine dinucleotide - reduced + Malonate semialdehyde  (cytoplasm)
   Genes: KAJ9522726.1

19. 3-Hydroxypropionyl-CoA hydro-lyase, EC 4.2.1.116, 4.2.1.17
   3-Hydroxypropionyl-CoA <=> H2O + Propenoyl-CoA  (cytoplasm)
   Genes: KAJ9534942.1
   Rhea 26518; MetaNetX MNXR100691

20. propanoyl-CoA:NADP+ 2-oxidoreductase, EC 1.3.1.-, 1.3.1.84
   Nicotinamide adenine dinucleotide phosphate + Propanoyl-CoA <=> H+ + Nicotinamide adenine dinucleotide phosphate - reduced + Propenoyl-CoA  (cytoplasm)
   Genes: KAJ9532011.1
   Rhea 26454; MetaNetX MNXR102415

21. Propanoate:CoA ligase (AMP-forming), cytosol
   ATP + Coenzyme A + Propionate (n-C3:0) => AMP + Propanoyl-CoA + Diphosphate  (cytoplasm)
   Genes: KAJ9519883.1

22. Propanoate:CoA ligase (AMP-forming), chloroplast, EC 6.2.1.17
   ATP + Coenzyme A + Propionate (n-C3:0) => AMP + H+ + Propanoyl-CoA + Diphosphate  (chloroplast)
   Genes: KAJ9505183.1
   MetaNetX MNXR95222

23. Propanoate:CoA ligase (AMP-forming), mitochondria, EC 6.2.1.17
   ATP + Coenzyme A + Propionate (n-C3:0) => AMP + H+ + Propanoyl-CoA + Diphosphate  (mitochondrion)
   Genes: KAJ9520487.1
   MetaNetX MNXR95222

24. 4-aminobutyrate aminotransferase
   2-Oxoglutarate + beta-Alanine => L-Glutamate + Malonate semialdehyde  (cytoplasm)
   Genes: KAJ9511367.1

25. Methylmalonyl-CoA mutase, EC 5.4.99.2
   mmcoa-R <=> Succinyl-CoA  (mitochondrion)